AGORA2 Pseudomonas aeruginosa UCBPP PA14: Squalene and cholesterol synthesis
Organism: Pseudomonas aeruginosa UCBPP PA14
3 reactions and 5 genes.
Reactions are grouped by the subsystem they have in other AGORA2 strains.

- (R)-5-Diphosphomevalonate + ATP => ADP + CO2 + Isopentenyl diphosphate + phosphate in the cytoplasm. Diphosphomevalonate Decarboxylase, Cytosol, encoded by WP_003141773.1.
- Farnesyl diphosphate <=> alpha-Farnesene + Diphosphate in the cytoplasm. (2E,6E)-farnesyl-diphosphate diphosphate-lyase(alpha-farnesene-forming), encoded by WP_003087653.1 or PA14_RS17365.
- ATP + (R)-mevalonate => (R)-5-phosphonatomevalonate(3-) + ADP + H+ in the cytoplasm. Mevalonate Kinase (ATP) Cytosol, encoded by WP_003139348.1 or PA14_RS14000.

Genes: WP_003141773.1, WP_003087653.1, PA14_RS17365, WP_003139348.1, PA14_RS14000